A KEGG organism pathway
Organism: Macaca fascicularis (crab-eating macaque) (Eukaryotes > Animals > Mammals > Primates) (part 13 of 16)
Genes are placed on KEGG's reference pathway by orthology. The organism may not use every step.

[Further reactions]
- Dolichyl phosphate D-mannose <=> GDP-mannose + Dolichyl phosphate. GDP-mannose + Dolichyl phosphate <=> GDP + Dolichyl phosphate D-mannose (R01009, EC 2.4.1.83). Catalysed by dolichol-phosphate mannosyltransferase: DPM1 (102135525); dolichol phosphate-mannose biosynthesis regulatory protein: DPM2; dolichol-phosphate mannosyltransferase subunit 3: DPM3 (102131039).
- D-Ribose <=> D-Ribose 5-phosphate. ATP + D-Ribose <=> ADP + D-Ribose 5-phosphate (R01051, EC 2.7.1.15). Catalysed by ribokinase: RBKS (102135829).
- ADP-ribose <=> D-Ribose 5-phosphate. ADP-ribose + H2O <=> AMP + D-Ribose 5-phosphate (R01054, EC 3.6.1.13, 3.6.1.53). Catalysed by manganese-dependent ADP-ribose/CDP-alcohol diphosphatase: ADPRM (102147209); ADP-ribose diphosphatase / 8-oxo-dGDP phosphatase / ADP-D-ribose pyrophosphorylase: NUDT5 (102118162); ADP-ribose diphosphatase: NUDT9 (101864846).
- Histamine <=> L-Histidine. L-Histidine <=> Histamine + CO2 (R01167, EC 4.1.1.22). Catalysed by histidine decarboxylase: HDC (102140159).
- P1,P4-Bis(5'-guanosyl) tetraphosphate <=> GTP. P1,P4-Bis(5'-guanosyl) tetraphosphate + H2O <=> GTP + GMP (R01232, EC 3.6.1.17). Catalysed by bis(5'-nucleosidyl)-tetraphosphatase: NUDT2.
- 2-Oxosuccinamate <=> Oxaloacetate. 2-Oxosuccinamate + H2O <=> Oxaloacetate + Ammonia (R00348, EC 3.5.1.3). Catalysed by omega-amidase: NIT2.
- Acyl-[acyl-carrier protein] <=> trans-2,3-Dehydroacyl-[acyl-carrier protein]. Acyl-[acyl-carrier protein] + NADP+ <=> trans-2,3-Dehydroacyl-[acyl-carrier protein] + NADPH + H+ (R01404, EC 1.3.1.-). Catalysed by fatty acid synthase, animal type: FASN; mitochondrial enoyl-[acyl-carrier protein] reductase / trans-2-enoyl-CoA reductase: MECR.
- D-Xylose <=> D-Xylonolactone. D-Xylose + NADP+ <=> D-Xylonolactone + NADPH + H+ (R01430, EC 1.1.1.179). Catalysed by dihydrodiol dehydrogenase / D-xylose 1-dehydrogenase (NADP): DHDH (102133381).
- D-Xylose <=> Xylitol. Xylitol + NADP+ <=> D-Xylose + NADPH + H+ (R01431, EC 1.1.1.21). Catalysed by aldehyde reductase: 101865018, 101926277, 102122997, 135970244, 135970245, 135970246, 135970247, 135970249.
- Cob(I)alamin <=> Cobamide coenzyme. ATP + Cob(I)alamin <=> Triphosphate + Cobamide coenzyme (R01492, EC 2.5.1.17). Catalysed by cob(I)alamin adenosyltransferase: MMAB.
- Deoxycytidine <=> dCMP. dCMP + H2O <=> Deoxycytidine + Orthophosphate (R01664, EC 3.1.3.5, 3.1.3.89). Catalysed by 5'-nucleotidase: NT5C1B, NT5C2, NT5DC4, NT5C1A, NT5M, NT5C; 5'-deoxynucleotidase: HDDC2; 5'-nucleotidase: NT5E.
- Deoxycytidine <=> dCMP. ATP + Deoxycytidine <=> ADP + dCMP (R01666, EC 2.7.1.74). Catalysed by deoxycitidine/deoxyadenosine/deoxyguanosine kinase: DCK.
- Butanoic acid <=> Butanoyl-CoA. ATP + Butanoic acid + CoA <=> AMP + Diphosphate + Butanoyl-CoA (R01176, EC 6.2.1.2). Catalysed by medium-chain acyl-CoA synthetase: 102120589, 102121480, ACSM3 (102126505), ACSM4 (102142462); medium-chain acyl-CoA ligase / lipoate-activating enzyme: ACSM1 (102123380).
- Pyridoxal <=> 4-Pyridoxate. Pyridoxal + Oxygen + H2O <=> 4-Pyridoxate + Hydrogen peroxide (R01709, EC 1.2.3.1). Catalysed by aldehyde oxidase: AOX1, AOX2, AOX4.
- Pyridoxal <=> Pyridoxamine. Pyridoxamine + H2O + Oxygen <=> Pyridoxal + Ammonia + Hydrogen peroxide (R01710, EC 1.4.3.5). Catalysed by pyridoxamine 5'-phosphate oxidase: PNPO.
- Pyridoxal <=> Pyridoxine. Pyridoxine + Oxygen <=> Pyridoxal + Hydrogen peroxide (R01711, EC 1.4.3.5). Catalysed by pyridoxamine 5'-phosphate oxidase: PNPO.
- (R)-S-Lactoylglutathione <=> (R)-Lactate. (R)-S-Lactoylglutathione + H2O <=> Glutathione + (R)-Lactate (R01736, EC 3.1.2.6). Catalysed by hydroxyacylglutathione hydrolase: HAGH (102130736).
- D-Sorbitol <=> alpha-D-Glucose. D-Sorbitol + NADP+ <=> alpha-D-Glucose + NADPH + H+ (R01787, EC 1.1.1.21). Catalysed by aldehyde reductase: 101865018, 101926277, 102122997, 135970244, 135970245, 135970246, 135970247, 135970249.
- Sedoheptulose <=> Sedoheptulose 7-phosphate. ATP + Sedoheptulose <=> ADP + Sedoheptulose 7-phosphate (R01844, EC 2.7.1.14). Catalysed by sedoheptulokinase: SHPK (102140428).
- D-Glucosamine <=> D-Glucosamine 6-phosphate. ATP + D-Glucosamine <=> ADP + D-Glucosamine 6-phosphate (R01961, EC 2.7.1.1). Catalysed by hexokinase: HK2, HK1, HKDC1, HK3.
- Histamine <=> Imidazole-4-acetaldehyde. Histamine + Oxygen + H2O <=> Imidazole-4-acetaldehyde + Ammonia + Hydrogen peroxide (R02150, EC 1.4.3.22). Catalysed by diamine oxidase: AOC1.
- Imidazole-4-acetaldehyde <=> Imidazole-4-acetate. Imidazole-4-acetaldehyde + NAD+ + H2O <=> Imidazole-4-acetate + NADH + H+ (R04065, EC 1.2.1.3). Catalysed by aldehyde dehydrogenase (NAD+): ALDH2, ALDH1B1, ALDH3A2; aldehyde dehydrogenase family 9 member A1: ALDH9A1; aldehyde dehydrogenase family 7 member A1: 102115022, ALDH7A1.
- Histamine <=> N-Methylhistamine. S-Adenosyl-L-methionine + Histamine <=> S-Adenosyl-L-homocysteine + N-Methylhistamine (R02155, EC 2.1.1.8). Catalysed by histamine N-methyltransferase: HNMT (101867462), 135964432.
- N-Methylhistamine <=> Methylimidazole acetaldehyde. N-Methylhistamine + H2O + Oxygen <=> Methylimidazole acetaldehyde + Ammonia + Hydrogen peroxide (R04674, EC 1.4.3.22, 1.4.3.4). Catalysed by monoamine oxidase: MAOB, MAOA; diamine oxidase: AOC1.
- Methylimidazole acetaldehyde <=> Methylimidazoleacetic acid. Methylimidazole acetaldehyde + NAD+ + H2O <=> Methylimidazoleacetic acid + NADH + H+ (R04996, EC 1.2.1.5). Catalysed by aldehyde dehydrogenase (NAD(P)+): ALDH3B1, ALDH3B2, ALDH3A1.
- 5alpha-Pregnane-3,20-dione <=> Progesterone. 5alpha-Pregnane-3,20-dione + NADP+ <=> Progesterone + NADPH + H+ (R02208, EC 1.3.1.22). Catalysed by 3-oxo-5-alpha-steroid 4-dehydrogenase 1: SRD5A1; 3-oxo-5-alpha-steroid 4-dehydrogenase 2: SRD5A2; 3-oxo-5-alpha-steroid 4-dehydrogenase 3 / polyprenol reductase: SRD5A3.
- Prostaglandin H2 <=> Prostaglandin G2. Prostaglandin H2 + Acceptor + H2O <=> Prostaglandin G2 + Reduced acceptor (R00073, EC 1.14.99.1). Catalysed by prostaglandin-endoperoxide synthase 1: PTGS1 (102144094); prostaglandin-endoperoxide synthase 2: PTGS2 (102143028).
- Prostaglandin G2 <=> Arachidonate. Arachidonate + 2 Oxygen <=> Prostaglandin G2 (R01590, EC 1.14.99.1). Catalysed by prostaglandin-endoperoxide synthase 1: PTGS1; prostaglandin-endoperoxide synthase 2: PTGS2.
- Arachidonate <=> Phosphatidylcholine. Phosphatidylcholine + H2O <=> 1-Acyl-sn-glycero-3-phosphocholine + Arachidonate (R01317, EC 3.1.1.4). Catalysed by secretory phospholipase A2: PLA2G12A, 102120351, PLA2G2C, PLA2G12B, PLA2G2F, PLA2G2D, PLA2G5, 102133993, PLA2G1B, PLA2G3, 123572971; phospholipase B1, membrane-associated: PLB1; cytosolic phospholipase A2: 102142596, 102143026, PLA2G4A, PLA2G4E, PLA2G4D, PLA2G4F; calcium-independent phospholipase A2: PLA2G6; HRAS-like suppressor 3: PLAAT3, PLAAT2.
- Arachidonate <=> 12(S)-HPETE. Arachidonate + Oxygen <=> 12(S)-HPETE (R01596, EC 1.13.11.31). Catalysed by arachidonate 12-lipoxygenase: ALOX12 (102136652), 102137290.
- 12(S)-HPETE <=> Hepoxilin A3 (R07039, EC 5.4.4.7). Catalysed by hydroperoxy icosatetraenoate dehydratase/isomerase: ALOXE3 (102115677).
- 12(S)-HPETE <=> Hepoxilin B3 (R07040, EC 5.4.4.7). Catalysed by hydroperoxy icosatetraenoate dehydratase/isomerase: ALOXE3.
- Arachidonate <=> 12(R)-HPETE. Arachidonate + Oxygen <=> 12(R)-HPETE (R07038, EC 1.13.11.-). Catalysed by arachidonate 12-lipoxygenase (R-type): ALOX12B (102132971).
- Arachidonate <=> 14,15-EET. Arachidonate + Oxygen + NADPH + H+ <=> 14,15-EET + NADP+ + H2O (R07048, EC 1.14.14.1, 1.14.14.-). Catalysed by cytochrome P450 family 2 subfamily C: CYP2C76, 135965165; cytochrome P450 family 2 subfamily J: CYP2J2 (102119662); cytochrome P450 family 2 subfamily B6: CYP2B6; cytochrome P450 family 2 subfamily C8: 102116849, CYP2C8, CYP2C93; cytochrome P450 family 2 subfamily C9: CYP2C9, CYP2C19.
- 14,15-EET <=> 14,15-DHET. 14,15-EET + H2O <=> 14,15-DHET (R07108, EC 3.3.2.10). Catalysed by soluble epoxide hydrolase / lipid-phosphate phosphatase: EPHX2.
- Arachidonate <=> 11,12-EET. Arachidonate + Oxygen + NADPH + H+ <=> 11,12-EET + NADP+ + H2O (R07050, EC 1.14.14.1, 1.14.14.-). Catalysed by cytochrome P450 family 2 subfamily C: CYP2C76, 135965165; cytochrome P450 family 2 subfamily J: CYP2J2; cytochrome P450 family 2 subfamily B6: CYP2B6; cytochrome P450 family 2 subfamily C8: 102116849, CYP2C8, CYP2C93; cytochrome P450 family 2 subfamily C9: CYP2C9, CYP2C19.
- 11,12-EET <=> 11,12-DHET. 11,12-EET + H2O <=> 11,12-DHET (R07109, EC 3.3.2.10). Catalysed by soluble epoxide hydrolase / lipid-phosphate phosphatase: EPHX2.
- Arachidonate <=> 8,9-EET. Arachidonate + Oxygen + NADPH + H+ <=> 8,9-EET + NADP+ + H2O (R07051, EC 1.14.14.1, 1.14.14.-). Catalysed by cytochrome P450 family 2 subfamily C: CYP2C76, 135965165; cytochrome P450 family 2 subfamily J: CYP2J2; cytochrome P450 family 2 subfamily B6: CYP2B6; cytochrome P450 family 2 subfamily C9: CYP2C9, CYP2C19.
- 8,9-EET <=> 8,9-DHET. 8,9-EET + H2O <=> 8,9-DHET (R07110, EC 3.3.2.10). Catalysed by soluble epoxide hydrolase / lipid-phosphate phosphatase: EPHX2.
- Arachidonate <=> 5,6-EET. Arachidonate + Oxygen + NADPH + H+ <=> 5,6-EET + NADP+ + H2O (R07052, EC 1.14.14.1, 1.14.14.-). Catalysed by cytochrome P450 family 2 subfamily C: CYP2C76, 135965165; cytochrome P450 family 2 subfamily J: CYP2J2; cytochrome P450 family 2 subfamily B6: CYP2B6.
- 5,6-EET <=> 5,6-DHET. 5,6-EET + H2O <=> 5,6-DHET (R07111, EC 3.3.2.10). Catalysed by soluble epoxide hydrolase / lipid-phosphate phosphatase: EPHX2.
- Arachidonate <=> 8(S)-HPETE. Arachidonate + Oxygen <=> 8(S)-HPETE (R07053, EC 1.13.11.-). Catalysed by arachidonate 15-lipoxygenase (second type) / 8-lipoxygenase (S-type): ALOX15B (102114788).
- Prostaglandin H2 <=> Prostaglandin I2 (R02267, EC 5.3.99.4). Catalysed by prostacyclin synthase: PTGIS (102123511).
- Prostaglandin D2 <=> Prostaglandin H2. Prostaglandin H2 <=> Prostaglandin D2 (R02266, EC 5.3.99.2). Catalysed by prostaglandin-H2 D-isomerase: PTGDS (101926100); prostaglandin-H2 D-isomerase / glutathione transferase: HPGDS.
- Thromboxane A2 <=> Prostaglandin H2. Prostaglandin H2 <=> Thromboxane A2 (R02268, EC 5.3.99.5). Catalysed by thromboxane-A synthase: TBXAS1 (102128548).
- Nicotinamide-beta-riboside <=> Nicotinamide. Nicotinamide-beta-riboside + Orthophosphate <=> Nicotinamide + alpha-D-Ribose 1-phosphate (R02294, EC 2.4.2.1). Catalysed by purine-nucleoside phosphorylase: 102130213, PNP.
- Nicotinamide-beta-riboside <=> Nicotinamide D-ribonucleotide. Nicotinamide D-ribonucleotide + H2O <=> Nicotinamide-beta-riboside + Orthophosphate (R02323, EC 3.1.3.5). Catalysed by 5'-nucleotidase: NT5C1B, NT5C2, NT5DC4, NT5C1A, NT5M, NT5C; 5'-nucleotidase: NT5E.
- Nicotinamide D-ribonucleotide <=> NAD+. NAD+ + H2O <=> AMP + Nicotinamide D-ribonucleotide (R00103, EC 3.6.1.22, 3.6.1.9). Catalysed by ectonucleotide pyrophosphatase/phosphodiesterase family member 1/3: ENPP3, ENPP1; NAD+ diphosphatase: NUDT12, NUDT13.
- Nicotinamide D-ribonucleotide <=> NAD+. ATP + Nicotinamide D-ribonucleotide <=> Diphosphate + NAD+ (R00137, EC 2.7.7.1, 2.7.7.18). Catalysed by nicotinamide mononucleotide adenylyltransferase: NMNAT3, NMNAT2, NMNAT1.
- Nicotinamide D-ribonucleotide <=> Nicotinamide. Nicotinamide D-ribonucleotide + Diphosphate <=> Nicotinamide + 5-Phospho-alpha-D-ribose 1-diphosphate (R01271, EC 2.4.2.12). Catalysed by nicotinamide phosphoribosyltransferase: NAMPT (102144763).
- Nicotinamide-beta-riboside <=> Nicotinamide D-ribonucleotide. ATP + Nicotinamide-beta-riboside <=> ADP + Nicotinamide D-ribonucleotide (R02324, EC 2.7.1.22). Catalysed by nicotinamide/nicotinate riboside kinase: NMRK1, NMRK2.
- Bilirubin <=> Bilirubin beta-diglucuronide. 2 UDP-glucuronate + Bilirubin <=> 2 UDP + Bilirubin beta-diglucuronide (R02389, EC 2.4.1.17). Catalysed by glucuronosyltransferase: 102118731, UGT2B4, 102123935, UGT2A3, UGT2B23, 102126139, 102127013, UGT2B20, 102134578, UGT1A8, UGT1A9, UGT1A3, UGT1A6, 123567991, 123567992, 135964442, 135966642.
- Bilirubin <=> Biliverdin. Bilirubin + NAD+ <=> Biliverdin + NADH + H+ (R02391, EC 1.3.1.24). Catalysed by biliverdin reductase: BLVRA (102136439); biliverdin reductase / flavin reductase: BLVRB (102142962).
- Bilirubin <=> Biliverdin. Bilirubin + NADP+ <=> Biliverdin + NADPH + H+ (R02393, EC 1.3.1.24). Catalysed by biliverdin reductase: BLVRA; biliverdin reductase / flavin reductase: BLVRB.
- Cysteamine <=> Hypotaurine. Cysteamine + Oxygen <=> Hypotaurine (R02467, EC 1.13.11.19). Catalysed by cysteamine dioxygenase: ADO (102116205).
- Deoxycytidine <=> Deoxyuridine. Deoxycytidine + H2O <=> Deoxyuridine + Ammonia (R02485, EC 3.5.4.5). Catalysed by cytidine deaminase: CDA; cytidine deaminase: CDADC1.
- Deoxyuridine <=> dUMP. ATP + Deoxyuridine <=> ADP + dUMP (R02099, EC 2.7.1.21). Catalysed by thymidine kinase: TK2.
- Deoxyuridine <=> dUMP. dUMP + H2O <=> Deoxyuridine + Orthophosphate (R02102, EC 3.1.3.5, 3.1.3.89). Catalysed by 5'-nucleotidase: NT5C1B, NT5C2, NT5DC4, NT5C1A, NT5M, NT5C; 5'-deoxynucleotidase: HDDC2; 5'-nucleotidase: NT5E.
- Deoxyuridine <=> Uracil. Deoxyuridine + Orthophosphate <=> Uracil + 2-Deoxy-D-ribose 1-phosphate (R02484, EC 2.4.2.3, 2.4.2.4, 2.4.2.1). Catalysed by uridine phosphorylase: UPP1, UPP2; thymidine phosphorylase: TYMP; purine-nucleoside phosphorylase: 102130213, PNP.
- (R)-Lactaldehyde <=> Methylglyoxal. (R)-Lactaldehyde + NAD+ <=> Methylglyoxal + NADH + H+ (R02527, EC 1.1.1.79). Catalysed by glyoxylate/hydroxypyruvate reductase: GRHPR.
- (R)-S-Lactoylglutathione <=> Methylglyoxal. (R)-S-Lactoylglutathione <=> Glutathione + Methylglyoxal (R02530, EC 4.4.1.5). Catalysed by lactoylglutathione lyase: GLO1 (101926610).
- Prostaglandin F2alpha <=> Prostaglandin E2. Prostaglandin F2alpha + NADP+ <=> Prostaglandin E2 + NADPH + H+ (R02581, EC 1.1.1.184, 1.1.1.189). Catalysed by carbonyl reductase 1: CBR1; carbonyl reductase 3: CBR3 (102140082).
- Prostaglandin E2 <=> Prostaglandin H2. Prostaglandin H2 <=> Prostaglandin E2 (R02265, EC 5.3.99.3). Catalysed by microsomal prostaglandin-E synthase 2: PTGES2 (102140040); microsomal prostaglandin-E synthase 1: PTGES (102125534); cytosolic prostaglandin-E synthase: PTGES3 (102140495).
- N-Trimethyl-2-aminoethylphosphonate <=> CMP-N-trimethyl-2-aminoethylphosphonate. CTP + N-Trimethyl-2-aminoethylphosphonate <=> Diphosphate + CMP-N-trimethyl-2-aminoethylphosphonate (R02590, EC 2.7.7.15). Catalysed by choline-phosphate cytidylyltransferase: PCYT1B, PCYT1A.
- CMP-N-trimethyl-2-aminoethylphosphonate <=> Diacylglyceryl-N-trimethyl-2-aminoethylphosphonate. CMP-N-trimethyl-2-aminoethylphosphonate + 1,2-Diacyl-sn-glycerol <=> CMP + Diacylglyceryl-N-trimethyl-2-aminoethylphosphonate (R04922, EC 2.7.8.2). Catalysed by diacylglycerol cholinephosphotransferase: CHPT1; choline/ethanolamine phosphotransferase: CEPT1.
- beta-D-Fructose 2,6-bisphosphate <=> beta-D-Fructose 6-phosphate. beta-D-Fructose 2,6-bisphosphate + H2O <=> beta-D-Fructose 6-phosphate + Orthophosphate (R02731, EC 3.1.3.46). Catalysed by 6-phosphofructo-2-kinase / fructose-2,6-biphosphatase 3: PFKFB3 (101926813); fructose-2,6-bisphosphatase: TIGAR (102132381).
- beta-D-Fructose 6-phosphate <=> alpha-D-Glucose 6-phosphate. alpha-D-Glucose 6-phosphate <=> beta-D-Fructose 6-phosphate (R02740, EC 5.3.1.9). Catalysed by glucose-6-phosphate isomerase: GPI, 102140927.
- 2-Deoxy-D-ribose 1-phosphate <=> 2-Deoxy-D-ribose 5-phosphate (R02749, EC 5.4.2.7). Catalysed by phosphoglucomutase / phosphopentomutase: PGM2.
- 2-Deoxy-D-ribose 5-phosphate <=> D-Glyceraldehyde 3-phosphate. 2-Deoxy-D-ribose 5-phosphate <=> D-Glyceraldehyde 3-phosphate + Acetaldehyde (R01066, EC 4.1.2.4). Catalysed by deoxyribose-phosphate aldolase: DERA (102144892).
- 2-Deoxy-D-ribose 5-phosphate <=> Deoxyribose. 2-Deoxy-D-ribose 5-phosphate + ADP <=> Deoxyribose + ATP (R02750, EC 2.7.1.15). Catalysed by ribokinase: RBKS.
- 3-Oxoacyl-[acyl-carrier protein] <=> (3R)-3-Hydroxyacyl-[acyl-carrier protein]. (3R)-3-Hydroxyacyl-[acyl-carrier protein] + NADP+ <=> 3-Oxoacyl-[acyl-carrier protein] + NADPH + H+ (R02767, EC 1.1.1.-). Catalysed by carbonyl reductase 4 / 3-oxoacyl-[acyl-carrier protein] reductase beta subunit: CBR4.
- (3R)-3-Hydroxyacyl-[acyl-carrier protein] <=> trans-2,3-Dehydroacyl-[acyl-carrier protein]. (3R)-3-Hydroxyacyl-[acyl-carrier protein] <=> trans-2,3-Dehydroacyl-[acyl-carrier protein] + H2O (R10208, EC 4.2.1.-). Catalysed by 3-hydroxyacyl-thioester dehydratase, animal type: HTD2.
- P1,P4-Bis(5'-xanthosyl) tetraphosphate <=> XTP. P1,P4-Bis(5'-xanthosyl) tetraphosphate + H2O <=> XTP + Xanthosine 5'-phosphate (R02805, EC 3.6.1.17). Catalysed by bis(5'-nucleosidyl)-tetraphosphatase: NUDT2.
- XTP <=> Xanthosine 5'-phosphate. XTP + H2O <=> Xanthosine 5'-phosphate + Diphosphate (R02720, EC 3.6.1.66). Catalysed by XTP/dITP diphosphohydrolase: ITPA.
- 21-Deoxycortisol <=> Cortisol. 21-Deoxycortisol + [Reduced NADPH---hemoprotein reductase] + Oxygen <=> Cortisol + [Oxidized NADPH---hemoprotein reductase] + H2O (R02838, EC 1.14.14.16). Catalysed by steroid 21-monooxygenase: CYP21A2.
- 5-Hydroxyindoleacetaldehyde <=> Serotonin. Serotonin + H2O + Oxygen <=> 5-Hydroxyindoleacetaldehyde + Ammonia + Hydrogen peroxide (R02908, EC 1.4.3.4). Catalysed by monoamine oxidase: MAOB, MAOA.
- Pantetheine <=> Pantetheine 4'-phosphate. ATP + Pantetheine <=> ADP + Pantetheine 4'-phosphate (R02971, EC 2.7.1.33). Catalysed by type II pantothenate kinase: PANK2, PANK1, PANK3.
- Pantetheine <=> Pantothenate. Pantetheine + H2O <=> Pantothenate + Cysteamine (R02973, EC 3.5.1.92). Catalysed by pantetheine hydrolase: 101865481, 102139623, 102139985.
- Leukotriene B4 <=> Leukotriene A4. Leukotriene A4 + H2O <=> Leukotriene B4 (R03057, EC 3.3.2.6). Catalysed by leukotriene-A4 hydrolase: LTA4H (102117003).
- Leukotriene A4 <=> 5(S)-HPETE. 5(S)-HPETE <=> Leukotriene A4 + H2O (R03058, EC 1.13.11.34). Catalysed by arachidonate 5-lipoxygenase: ALOX5 (102132853).
- 5(S)-HPETE <=> Arachidonate. Arachidonate + Oxygen <=> 5(S)-HPETE (R01595, EC 1.13.11.34). Catalysed by arachidonate 5-lipoxygenase: ALOX5.
- 5(S)-HPETE <=> 5(S)-HETE. 2 Glutathione + 5(S)-HPETE <=> Glutathione disulfide + 5(S)-HETE + H2O (R07034, EC 1.11.1.12). Catalysed by phospholipid-hydroperoxide glutathione peroxidase: GPX4.
- Leukotriene C4 <=> Leukotriene A4. Leukotriene A4 + Glutathione <=> Leukotriene C4 (R03059, EC 4.4.1.20). Catalysed by leukotriene-C4 synthase: LTC4S (102141868).
- 3-Mercaptolactate <=> Mercaptopyruvate. 3-Mercaptolactate + NAD+ <=> Mercaptopyruvate + NADH + H+ (R03104, EC 1.1.1.27). Catalysed by L-lactate dehydrogenase: LDHA, LDHC, LDHB, LDHAL6B, 102117828, 102118498, 102119787, 102123018, 102126940, LDHAL6A.
- N-Formyl-L-aspartate <=> L-Aspartate. N-Formyl-L-aspartate + H2O <=> Formate + L-Aspartate (R00526, EC 3.5.1.15). Catalysed by aspartoacylase: ASPA.
- 4-Trimethylammoniobutanal <=> 4-Trimethylammoniobutanoate. 4-Trimethylammoniobutanal + NAD+ + H2O <=> 4-Trimethylammoniobutanoate + NADH + H+ (R03283, EC 1.2.1.3, 1.2.1.47). Catalysed by aldehyde dehydrogenase (NAD+): ALDH2, ALDH1B1, ALDH3A2; aldehyde dehydrogenase family 9 member A1: ALDH9A1; aldehyde dehydrogenase family 7 member A1: 102115022, ALDH7A1.
- 4-Trimethylammoniobutanoate <=> Carnitine. 4-Trimethylammoniobutanoate + 2-Oxoglutarate + Oxygen <=> Carnitine + Succinate + CO2 (R02397, EC 1.14.11.1). Catalysed by gamma-butyrobetaine dioxygenase: BBOX1 (101864912).
- D-myo-Inositol 1,3-bisphosphate <=> Inositol 1-phosphate. D-myo-Inositol 1,3-bisphosphate + H2O <=> Inositol 1-phosphate + Orthophosphate (R03330, EC 3.1.3.64). Catalysed by myotubularin: MTM1.
- Protein lysine <=> Procollagen 5-hydroxy-L-lysine. Protein lysine + 2-Oxoglutarate + Oxygen <=> Procollagen 5-hydroxy-L-lysine + Succinate + CO2 (R03376, EC 1.14.11.4). Catalysed by procollagen-lysine,2-oxoglutarate 5-dioxygenase 1: PLOD1 (101865444); procollagen-lysine,2-oxoglutarate 5-dioxygenase 2: PLOD2 (101866274); lysyl hydroxylase/galactosyltransferase/glucosyltransferase: PLOD3 (101867014).
- Procollagen 5-hydroxy-L-lysine <=> 5-(D-Galactosyloxy)-L-lysine-procollagen. UDP-alpha-D-galactose + Procollagen 5-hydroxy-L-lysine <=> UDP + 5-(D-Galactosyloxy)-L-lysine-procollagen (R03380, EC 2.4.1.50). Catalysed by collagen beta-1,O-galactosyltransferase: COLGALT2 (101865063), COLGALT1 (102132871); lysyl hydroxylase/galactosyltransferase/glucosyltransferase: PLOD3.
- L-Hydroxylysine <=> 5-Phosphooxy-L-lysine. GTP + L-Hydroxylysine <=> GDP + 5-Phosphooxy-L-lysine (R03378, EC 2.7.1.81). Catalysed by hydroxylysine kinase: HYKK (102143817).
- 5-Phosphooxy-L-lysine <=> L-2-Aminoadipate 6-semialdehyde. 5-Phosphooxy-L-lysine + H2O <=> L-2-Aminoadipate 6-semialdehyde + Ammonia + Orthophosphate (R10270, EC 4.2.3.134). Catalysed by 5-phosphonooxy-L-lysine phospho-lyase: PHYKPL (102115019).
- 1-(1-Alkenyl)-sn-glycero-3-phosphoethanolamine <=> sn-Glycero-3-phosphoethanolamine. 1-(1-Alkenyl)-sn-glycero-3-phosphoethanolamine + H2O <=> Aldehyde + sn-Glycero-3-phosphoethanolamine (R03415, EC 3.3.2.2). Catalysed by alkenylglycerophosphocholine hydrolase: 102126102, TMEM86A (102130127), 135968403.
- N6,N6,N6-Trimethyl-L-lysine <=> (3S)-3-Hydroxy-N6,N6,N6-trimethyl-L-lysine. N6,N6,N6-Trimethyl-L-lysine + 2-Oxoglutarate + Oxygen <=> (3S)-3-Hydroxy-N6,N6,N6-trimethyl-L-lysine + Succinate + CO2 (R03451, EC 1.14.11.8). Catalysed by trimethyllysine dioxygenase: TMLHE (102133795).
- 1D-myo-Inositol 3,4,5,6-tetrakisphosphate <=> 1D-myo-Inositol 1,3,4,5,6-pentakisphosphate. ATP + 1D-myo-Inositol 3,4,5,6-tetrakisphosphate <=> ADP + 1D-myo-Inositol 1,3,4,5,6-pentakisphosphate (R03479, EC 2.7.1.134). Catalysed by inositol-1,3,4-trisphosphate 5/6-kinase / inositol-tetrakisphosphate 1-kinase: ITPK1.
- Phylloquinone <=> Vitamin K1 epoxide. Phylloquinone + Oxidized dithiothreitol + H2O <=> Vitamin K1 epoxide + Dithiothreitol (R03511, EC 1.17.4.4). Catalysed by vitamin-K-epoxide reductase (warfarin-sensitive): VKORC1 (101926368), VKORC1L1 (102143754).
- Vitamin K1 epoxide <=> Phylloquinol. Gla protein + Vitamin K1 epoxide + H2O <=> Gla protein precursor + Phylloquinol + CO2 + Oxygen (R05144, EC 4.1.1.90). Catalysed by vitamin K-dependent gamma-carboxylase: GGCX (102116153).
- 2-Hydroxyglutarate <=> 2-Oxoglutarate. 2-Hydroxyglutarate + FAD <=> 2-Oxoglutarate + FADH2 (R03534, EC 1.1.99.2). Catalysed by 2-hydroxyglutarate dehydrogenase: L2HGDH (102137911).
- Carbamate <=> Carbamoyl phosphate. ATP + Carbamate <=> ADP + Carbamoyl phosphate (R01395, EC 6.3.5.5). Catalysed by carbamoyl-phosphate synthase / aspartate carbamoyltransferase / dihydroorotase: CAD.
- L-Selenocysteine <=> L-Alanine + Hydrogen selenide. L-Selenocysteine + Reduced acceptor <=> Hydrogen selenide + L-Alanine + Acceptor (R03599, EC 4.4.1.16). Catalysed by selenocysteine lyase: SCLY (102135683).
- Hydrogen selenide <=> Selenophosphoric acid. ATP + Hydrogen selenide + H2O <=> AMP + Selenophosphoric acid + Orthophosphate (R03595, EC 2.7.9.3). Catalysed by selenide, water dikinase: 102124455, SEPHS1 (102125681).
- Selenophosphoric acid <=> L-Selenocysteinyl-tRNA(Sec). O-Phosphoseryl-tRNA(Sec) + Selenophosphoric acid + H2O <=> L-Selenocysteinyl-tRNA(Sec) + 2 Orthophosphate (R08224, EC 2.9.1.2). Catalysed by O-phospho-L-seryl-tRNASec:L-selenocysteinyl-tRNA synthase: SEPSECS (102132029).
- (9Z,11E)-(13S)-13-Hydroperoxyoctadeca-9,11-dienoic acid <=> Linoleate. Linoleate + Oxygen <=> (9Z,11E)-(13S)-13-Hydroperoxyoctadeca-9,11-dienoic acid (R03626, EC 1.13.11.33). Catalysed by arachidonate 15-lipoxygenase: 102137290, ALOX15 (102124513).
- Linoleate <=> Phosphatidylcholine. Phosphatidylcholine + H2O <=> 1-Acyl-sn-glycero-3-phosphocholine + Linoleate (R07064, EC 3.1.1.4). Catalysed by secretory phospholipase A2: PLA2G12A, 102120351, PLA2G2C, PLA2G12B, PLA2G2F, PLA2G2D, PLA2G5, 102133993, PLA2G1B, PLA2G3, 123572971; phospholipase B1, membrane-associated: PLB1; cytosolic phospholipase A2: 102142596, 102143026, PLA2G4A, PLA2G4E, PLA2G4D, PLA2G4F; calcium-independent phospholipase A2: PLA2G6; HRAS-like suppressor 3: PLAAT3, PLAAT2.
- Glutaminyl-tRNA <=> L-Glutamine. ATP + L-Glutamine + tRNA(Gln) <=> AMP + Diphosphate + Glutaminyl-tRNA (R03652, EC 6.1.1.18). Catalysed by glutaminyl-tRNA synthetase: QARS1 (101865617).
- L-Dopachrome <=> 5,6-Dihydroxyindole-2-carboxylate (R03673, EC 5.3.3.12). Catalysed by dopachrome tautomerase: DCT (102127456).
- 5,6-Dihydroxyindole-2-carboxylate <=> 5,6-Indolequinone-2-carboxylic acid. 2 5,6-Dihydroxyindole-2-carboxylate + Oxygen <=> 2 5,6-Indolequinone-2-carboxylic acid + 2 H2O (R08965, EC 1.14.18.-). Catalysed by tyrosinase-related protein 1: TYRP1 (102120654).
- 5,6-Dihydroxyindole <=> Indole-5,6-quinone. 2 5,6-Dihydroxyindole + Oxygen <=> 2 Indole-5,6-quinone + 2 H2O (R04884, EC 1.14.18.1). Catalysed by tyrosinase: TYR.
- 2-Dehydro-3-deoxy-L-fuconate <=> L-Fuconate. L-Fuconate <=> 2-Dehydro-3-deoxy-L-fuconate + H2O (R03688, EC 4.2.1.68). Catalysed by L-fuconate dehydratase: ENOSF1 (102146255).
- Aminoacetone <=> Methylglyoxal. Aminoacetone + H2O + Oxygen <=> Methylglyoxal + Ammonia + Hydrogen peroxide (R02529, EC 1.4.3.21, 1.4.3.4). Catalysed by monoamine oxidase: MAOB, MAOA; primary-amine oxidase: AOC3, AOC2, 135964338.
- Linoleoyl-CoA <=> gamma-Linolenoyl-CoA. Linoleoyl-CoA + 2 Ferrocytochrome b5 + Oxygen + 2 H+ <=> gamma-Linolenoyl-CoA + 2 Ferricytochrome b5 + 2 H2O (R03814, EC 1.14.19.3). Catalysed by acyl-CoA 6-desaturase (Delta-6 desaturase): FADS2 (101926688).
- Phylloquinone <=> Phylloquinol. Phylloquinone + NADH + H+ <=> Phylloquinol + NAD+ (R03816, EC 1.6.5.2). Catalysed by NAD(P)H dehydrogenase (quinone): NQO1.
- Tryparedoxin <=> Tryparedoxin disulfide. 2'-Deoxyribonucleoside diphosphate + Tryparedoxin disulfide + H2O <=> Ribonucleoside diphosphate + Tryparedoxin (R08363, EC 1.17.4.1). Catalysed by ribonucleoside-diphosphate reductase subunit M1: RRM1; ribonucleoside-diphosphate reductase subunit M2: RRM2, RRM2B.

Name of this pathway: Metabolic pathways - Macaca fascicularis (crab-eating macaque)
KEGG pathway mcf01100
